# Glycolysis / Gluconeogenesis - Candidatus Karelsulcia muelleri Sulcia-ALF
KEGG pathway smv00010
Organism: Candidatus Karelsulcia muelleri Sulcia-ALF (Prokaryotes > Bacteria > Bacteroidota > Karelsulcia)
Genes are placed on KEGG's reference pathway by orthology. The organism may not use every step.
Only part of this genome's gene assignments is listed here.
Class: Metabolism > Carbohydrate metabolism

Pyruvate oxidation, pyruvate => acetyl-CoA (module M00307, complete in this genome):
Step 1: Pyruvate + Thiamin diphosphate => 2-(alpha-Hydroxyethyl)thiamine diphosphate. Pyruvate + Thiamin diphosphate <=> 2-(alpha-Hydroxyethyl)thiamine diphosphate + CO2 (R00014, EC 1.2.4.1). Catalysed by pyruvate dehydrogenase E1 component subunit alpha: acoA (SULALF_214); pyruvate dehydrogenase E1 component subunit beta: acoB (SULALF_173).
Step 2: 2-(alpha-Hydroxyethyl)thiamine diphosphate + Enzyme N6-(lipoyl)lysine <=> [Dihydrolipoyllysine-residue acetyltransferase] S-acetyldihydrolipoyllysine + Thiamin diphosphate (R03270, EC 1.2.4.1). Catalysed by pyruvate dehydrogenase E1 component subunit alpha: acoA; pyruvate dehydrogenase E1 component subunit beta: acoB.
Step 3: [Dihydrolipoyllysine-residue acetyltransferase] S-acetyldihydrolipoyllysine <=> Acetyl-CoA + Enzyme N6-(dihydrolipoyl)lysine. Acetyl-CoA + Enzyme N6-(dihydrolipoyl)lysine <=> CoA + [Dihydrolipoyllysine-residue acetyltransferase] S-acetyldihydrolipoyllysine (R02569, EC 2.3.1.12). Catalysed by pyruvate dehydrogenase E2 component (dihydrolipoyllysine-residue acetyltransferase): aceF (SULALF_215).
Alternative to steps 1-3: Pyruvate => Acetyl-CoA. Pyruvate + CoA + NAD+ <=> Acetyl-CoA + CO2 + NADH + H+ (R00209, EC 1.2.1.104). Catalysed by pyruvate dehydrogenase E1 component subunit alpha: acoA; pyruvate dehydrogenase E1 component subunit beta: acoB; dihydrolipoyl dehydrogenase: lpdA (SULALF_081), lpdA (SULALF_146); pyruvate dehydrogenase E2 component (dihydrolipoyllysine-residue acetyltransferase): aceF. Alternatively: 2 Reduced ferredoxin + Acetyl-CoA + CO2 + 2 H+ <=> 2 Oxidized ferredoxin + Pyruvate + CoA (R01196, EC 1.2.7.11). Catalysed by 2-oxoglutarate/2-oxoacid ferredoxin oxidoreductase subunit alpha: korB (SULALF_124); 2-oxoglutarate/2-oxoacid ferredoxin oxidoreductase subunit beta: korB (SULALF_036).
Step 4: Enzyme N6-(dihydrolipoyl)lysine <=> Enzyme N6-(lipoyl)lysine. Enzyme N6-(dihydrolipoyl)lysine + NAD+ <=> Enzyme N6-(lipoyl)lysine + NADH + H+ (R07618, EC 1.8.1.4). Catalysed by dihydrolipoyl dehydrogenase: lpdA.

Further reactions:
D-Glyceraldehyde 3-phosphate <=> 3-Phospho-D-glyceroyl phosphate. D-Glyceraldehyde 3-phosphate + Orthophosphate + NAD+ <=> 3-Phospho-D-glyceroyl phosphate + NADH + H+ (R01061, EC 1.2.1.12). Catalysed by glyceraldehyde 3-phosphate dehydrogenase (phosphorylating): gapA (SULALF_217).

Modules complete in this genome:
Pyruvate oxidation, pyruvate => acetyl-CoA (M00307)
